Phosphatidate phosphatase LPIN1 (gene LPIN1, UniProt Q14693, HMDBP11805, locus 2p25.1); also called Lipin-1 (part 5 of 86)

Organism: Homo sapiens

Pathways
De Novo Triacylglycerol Biosynthesis TG(14:0/20:0/22:5(7Z,10Z,13Z,16Z,19Z)) (SMP16327); De Novo Triacylglycerol Biosynthesis TG(14:0/20:0/22:6(4Z,7Z,10Z,13Z,16Z,19Z)) (SMP16328); De Novo Triacylglycerol Biosynthesis TG(14:0/20:0/24:0) (SMP16308); De Novo Triacylglycerol Biosynthesis TG(14:0/20:0/24:1(15Z)) (SMP16316); De Novo Triacylglycerol Biosynthesis TG(14:0/20:1(11Z)/14:0) (SMP16491); De Novo Triacylglycerol Biosynthesis TG(14:0/20:1(11Z)/14:1(9Z)) (SMP16498); De Novo Triacylglycerol Biosynthesis TG(14:0/20:1(11Z)/15:0) (SMP16492); De Novo Triacylglycerol Biosynthesis TG(14:0/20:1(11Z)/16:0) (SMP16493); De Novo Triacylglycerol Biosynthesis TG(14:0/20:1(11Z)/16:1(9Z)) (SMP16499); De Novo Triacylglycerol Biosynthesis TG(14:0/20:1(11Z)/18:0) (SMP16494); De Novo Triacylglycerol Biosynthesis TG(14:0/20:1(11Z)/18:1(11Z)) (SMP16500); De Novo Triacylglycerol Biosynthesis TG(14:0/20:1(11Z)/18:1(9Z)) (SMP16501); De Novo Triacylglycerol Biosynthesis TG(14:0/20:1(11Z)/18:2(9Z,12Z)) (SMP16506); De Novo Triacylglycerol Biosynthesis TG(14:0/20:1(11Z)/18:3(6Z,9Z,12Z)) (SMP16507); De Novo Triacylglycerol Biosynthesis TG(14:0/20:1(11Z)/18:3(9Z,12Z,15Z)) (SMP16512); De Novo Triacylglycerol Biosynthesis TG(14:0/20:1(11Z)/18:4(6Z,9Z,12Z,15Z)) (SMP16513); De Novo Triacylglycerol Biosynthesis TG(14:0/20:1(11Z)/20:0) (SMP16495); De Novo Triacylglycerol Biosynthesis TG(14:0/20:1(11Z)/20:1(11Z)) (SMP16502); De Novo Triacylglycerol Biosynthesis TG(14:0/20:1(11Z)/20:2(11Z,14Z)) (SMP32435); De Novo Triacylglycerol Biosynthesis TG(14:0/20:1(11Z)/20:3(5Z,8Z,11Z)) (SMP16503); De Novo Triacylglycerol Biosynthesis TG(14:0/20:1(11Z)/20:3(8Z,11Z,14Z)) (SMP32436); De Novo Triacylglycerol Biosynthesis TG(14:0/20:1(11Z)/20:4(5Z,8Z,11Z,14Z)) (SMP16508); De Novo Triacylglycerol Biosynthesis TG(14:0/20:1(11Z)/20:4(8Z,11Z,14Z,17Z)) (SMP16514); De Novo Triacylglycerol Biosynthesis TG(14:0/20:1(11Z)/20:5(5Z,8Z,11Z,14Z,17Z)) (SMP16515); De Novo Triacylglycerol Biosynthesis TG(14:0/20:1(11Z)/22:0) (SMP16496); De Novo Triacylglycerol Biosynthesis TG(14:0/20:1(11Z)/22:1(13Z)) (SMP16504); De Novo Triacylglycerol Biosynthesis TG(14:0/20:1(11Z)/22:2(13Z,16Z)) (SMP16509); De Novo Triacylglycerol Biosynthesis TG(14:0/20:1(11Z)/22:4(7Z,10Z,13Z,16Z)) (SMP16510); De Novo Triacylglycerol Biosynthesis TG(14:0/20:1(11Z)/22:5(4Z,7Z,10Z,13Z,16Z)) (SMP16511); De Novo Triacylglycerol Biosynthesis TG(14:0/20:1(11Z)/22:5(7Z,10Z,13Z,16Z,19Z)) (SMP16516); De Novo Triacylglycerol Biosynthesis TG(14:0/20:1(11Z)/22:6(4Z,7Z,10Z,13Z,16Z,19Z)) (SMP16517); De Novo Triacylglycerol Biosynthesis TG(14:0/20:1(11Z)/24:0) (SMP16497); De Novo Triacylglycerol Biosynthesis TG(14:0/20:1(11Z)/24:1(15Z)) (SMP16505); De Novo Triacylglycerol Biosynthesis TG(14:0/20:2(11Z,14Z)/14:0) (SMP32437); De Novo Triacylglycerol Biosynthesis TG(14:0/20:2(11Z,14Z)/14:1(9Z)) (SMP32438); De Novo Triacylglycerol Biosynthesis TG(14:0/20:2(11Z,14Z)/15:0) (SMP32439); De Novo Triacylglycerol Biosynthesis TG(14:0/20:2(11Z,14Z)/16:0) (SMP32440); De Novo Triacylglycerol Biosynthesis TG(14:0/20:2(11Z,14Z)/16:1(9Z)) (SMP32441); De Novo Triacylglycerol Biosynthesis TG(14:0/20:2(11Z,14Z)/18:0) (SMP32442); De Novo Triacylglycerol Biosynthesis TG(14:0/20:2(11Z,14Z)/18:1(11Z)) (SMP32443); De Novo Triacylglycerol Biosynthesis TG(14:0/20:2(11Z,14Z)/18:1(9Z)) (SMP32444); De Novo Triacylglycerol Biosynthesis TG(14:0/20:2(11Z,14Z)/18:2(9Z,12Z)) (SMP32445); De Novo Triacylglycerol Biosynthesis TG(14:0/20:2(11Z,14Z)/18:3(6Z,9Z,12Z)) (SMP32446); De Novo Triacylglycerol Biosynthesis TG(14:0/20:2(11Z,14Z)/18:3(9Z,12Z,15Z)) (SMP32447); De Novo Triacylglycerol Biosynthesis TG(14:0/20:2(11Z,14Z)/18:4(6Z,9Z,12Z,15Z)) (SMP32448); De Novo Triacylglycerol Biosynthesis TG(14:0/20:2(11Z,14Z)/20:0) (SMP32449); De Novo Triacylglycerol Biosynthesis TG(14:0/20:2(11Z,14Z)/20:1(11Z)) (SMP32450); De Novo Triacylglycerol Biosynthesis TG(14:0/20:2(11Z,14Z)/20:2(11Z,14Z)) (SMP32451); De Novo Triacylglycerol Biosynthesis TG(14:0/20:2(11Z,14Z)/20:3(5Z,8Z,11Z)) (SMP32454); De Novo Triacylglycerol Biosynthesis TG(14:0/20:2(11Z,14Z)/20:3(8Z,11Z,14Z)) (SMP32455); De Novo Triacylglycerol Biosynthesis TG(14:0/20:2(11Z,14Z)/20:4(5Z,8Z,11Z,14Z)) (SMP32456); De Novo Triacylglycerol Biosynthesis TG(14:0/20:2(11Z,14Z)/20:4(8Z,11Z,14Z,17Z)) (SMP32457); De Novo Triacylglycerol Biosynthesis TG(14:0/20:2(11Z,14Z)/20:5(5Z,8Z,11Z,14Z,17Z)) (SMP32458); De Novo Triacylglycerol Biosynthesis TG(14:0/20:2(11Z,14Z)/22:0) (SMP32459); De Novo Triacylglycerol Biosynthesis TG(14:0/20:2(11Z,14Z)/22:1(13Z)) (SMP32460); De Novo Triacylglycerol Biosynthesis TG(14:0/20:2(11Z,14Z)/22:2(13Z,16Z)) (SMP32461); De Novo Triacylglycerol Biosynthesis TG(14:0/20:2(11Z,14Z)/22:4(7Z,10Z,13Z,16Z)) (SMP32462); De Novo Triacylglycerol Biosynthesis TG(14:0/20:2(11Z,14Z)/22:5(4Z,7Z,10Z,13Z,16Z)) (SMP32463); De Novo Triacylglycerol Biosynthesis TG(14:0/20:2(11Z,14Z)/22:5(7Z,10Z,13Z,16Z,19Z)) (SMP32464); De Novo Triacylglycerol Biosynthesis TG(14:0/20:2(11Z,14Z)/22:6(4Z,7Z,10Z,13Z,16Z,19Z)) (SMP32465); De Novo Triacylglycerol Biosynthesis TG(14:0/20:2(11Z,14Z)/24:0) (SMP32466); De Novo Triacylglycerol Biosynthesis TG(14:0/20:2(11Z,14Z)/24:1(15Z)) (SMP32467); De Novo Triacylglycerol Biosynthesis TG(14:0/20:3(5Z,8Z,11Z)/14:0) (SMP16518); De Novo Triacylglycerol Biosynthesis TG(14:0/20:3(5Z,8Z,11Z)/14:1(9Z)) (SMP16525); De Novo Triacylglycerol Biosynthesis TG(14:0/20:3(5Z,8Z,11Z)/15:0) (SMP16519); De Novo Triacylglycerol Biosynthesis TG(14:0/20:3(5Z,8Z,11Z)/16:0) (SMP16520); De Novo Triacylglycerol Biosynthesis TG(14:0/20:3(5Z,8Z,11Z)/16:1(9Z)) (SMP16526); De Novo Triacylglycerol Biosynthesis TG(14:0/20:3(5Z,8Z,11Z)/18:0) (SMP16521); De Novo Triacylglycerol Biosynthesis TG(14:0/20:3(5Z,8Z,11Z)/18:1(11Z)) (SMP16527); De Novo Triacylglycerol Biosynthesis TG(14:0/20:3(5Z,8Z,11Z)/18:1(9Z)) (SMP16528); De Novo Triacylglycerol Biosynthesis TG(14:0/20:3(5Z,8Z,11Z)/18:2(9Z,12Z)) (SMP16533); De Novo Triacylglycerol Biosynthesis TG(14:0/20:3(5Z,8Z,11Z)/18:3(6Z,9Z,12Z)) (SMP16534); De Novo Triacylglycerol Biosynthesis TG(14:0/20:3(5Z,8Z,11Z)/18:3(9Z,12Z,15Z)) (SMP16539); De Novo Triacylglycerol Biosynthesis TG(14:0/20:3(5Z,8Z,11Z)/18:4(6Z,9Z,12Z,15Z)) (SMP16540); De Novo Triacylglycerol Biosynthesis TG(14:0/20:3(5Z,8Z,11Z)/20:0) (SMP16522); De Novo Triacylglycerol Biosynthesis TG(14:0/20:3(5Z,8Z,11Z)/20:1(11Z)) (SMP16529); De Novo Triacylglycerol Biosynthesis TG(14:0/20:3(5Z,8Z,11Z)/20:2(11Z,14Z)) (SMP32468); De Novo Triacylglycerol Biosynthesis TG(14:0/20:3(5Z,8Z,11Z)/20:3(5Z,8Z,11Z)) (SMP16530); De Novo Triacylglycerol Biosynthesis TG(14:0/20:3(5Z,8Z,11Z)/20:3(8Z,11Z,14Z)) (SMP32469); De Novo Triacylglycerol Biosynthesis TG(14:0/20:3(5Z,8Z,11Z)/20:4(5Z,8Z,11Z,14Z)) (SMP16535); De Novo Triacylglycerol Biosynthesis TG(14:0/20:3(5Z,8Z,11Z)/20:4(8Z,11Z,14Z,17Z)) (SMP16541); De Novo Triacylglycerol Biosynthesis TG(14:0/20:3(5Z,8Z,11Z)/20:5(5Z,8Z,11Z,14Z,17Z)) (SMP16542); De Novo Triacylglycerol Biosynthesis TG(14:0/20:3(5Z,8Z,11Z)/22:0) (SMP16523); De Novo Triacylglycerol Biosynthesis TG(14:0/20:3(5Z,8Z,11Z)/22:1(13Z)) (SMP16531); De Novo Triacylglycerol Biosynthesis TG(14:0/20:3(5Z,8Z,11Z)/22:2(13Z,16Z)) (SMP16536); De Novo Triacylglycerol Biosynthesis TG(14:0/20:3(5Z,8Z,11Z)/22:4(7Z,10Z,13Z,16Z)) (SMP16537); De Novo Triacylglycerol Biosynthesis TG(14:0/20:3(5Z,8Z,11Z)/22:5(4Z,7Z,10Z,13Z,16Z)) (SMP16538); De Novo Triacylglycerol Biosynthesis TG(14:0/20:3(5Z,8Z,11Z)/22:5(7Z,10Z,13Z,16Z,19Z)) (SMP16543); De Novo Triacylglycerol Biosynthesis TG(14:0/20:3(5Z,8Z,11Z)/22:6(4Z,7Z,10Z,13Z,16Z,19Z)) (SMP16544); De Novo Triacylglycerol Biosynthesis TG(14:0/20:3(5Z,8Z,11Z)/24:0) (SMP16524); De Novo Triacylglycerol Biosynthesis TG(14:0/20:3(5Z,8Z,11Z)/24:1(15Z)) (SMP16532); De Novo Triacylglycerol Biosynthesis TG(14:0/20:3(8Z,11Z,14Z)/14:0) (SMP32470); De Novo Triacylglycerol Biosynthesis TG(14:0/20:3(8Z,11Z,14Z)/14:1(9Z)) (SMP32471); De Novo Triacylglycerol Biosynthesis TG(14:0/20:3(8Z,11Z,14Z)/15:0) (SMP32472); De Novo Triacylglycerol Biosynthesis TG(14:0/20:3(8Z,11Z,14Z)/16:0) (SMP32473); De Novo Triacylglycerol Biosynthesis TG(14:0/20:3(8Z,11Z,14Z)/16:1(9Z)) (SMP32474); De Novo Triacylglycerol Biosynthesis TG(14:0/20:3(8Z,11Z,14Z)/18:0) (SMP32475); De Novo Triacylglycerol Biosynthesis TG(14:0/20:3(8Z,11Z,14Z)/18:1(11Z)) (SMP32476); De Novo Triacylglycerol Biosynthesis TG(14:0/20:3(8Z,11Z,14Z)/18:1(9Z)) (SMP32477); De Novo Triacylglycerol Biosynthesis TG(14:0/20:3(8Z,11Z,14Z)/18:2(9Z,12Z)) (SMP32478); De Novo Triacylglycerol Biosynthesis TG(14:0/20:3(8Z,11Z,14Z)/18:3(6Z,9Z,12Z)) (SMP32479); De Novo Triacylglycerol Biosynthesis TG(14:0/20:3(8Z,11Z,14Z)/18:3(9Z,12Z,15Z)) (SMP32480); De Novo Triacylglycerol Biosynthesis TG(14:0/20:3(8Z,11Z,14Z)/18:4(6Z,9Z,12Z,15Z)) (SMP32481); De Novo Triacylglycerol Biosynthesis TG(14:0/20:3(8Z,11Z,14Z)/20:0) (SMP32482); De Novo Triacylglycerol Biosynthesis TG(14:0/20:3(8Z,11Z,14Z)/20:1(11Z)) (SMP32483); De Novo Triacylglycerol Biosynthesis TG(14:0/20:3(8Z,11Z,14Z)/20:2(11Z,14Z)) (SMP32484); De Novo Triacylglycerol Biosynthesis TG(14:0/20:3(8Z,11Z,14Z)/20:3(5Z,8Z,11Z)) (SMP32485); De Novo Triacylglycerol Biosynthesis TG(14:0/20:3(8Z,11Z,14Z)/20:3(8Z,11Z,14Z)) (SMP32486); De Novo Triacylglycerol Biosynthesis TG(14:0/20:3(8Z,11Z,14Z)/20:4(5Z,8Z,11Z,14Z)) (SMP32487); De Novo Triacylglycerol Biosynthesis TG(14:0/20:3(8Z,11Z,14Z)/20:4(8Z,11Z,14Z,17Z)) (SMP32488); De Novo Triacylglycerol Biosynthesis TG(14:0/20:3(8Z,11Z,14Z)/20:5(5Z,8Z,11Z,14Z,17Z)) (SMP32489); De Novo Triacylglycerol Biosynthesis TG(14:0/20:3(8Z,11Z,14Z)/22:0) (SMP32490); De Novo Triacylglycerol Biosynthesis TG(14:0/20:3(8Z,11Z,14Z)/22:1(13Z)) (SMP32491); De Novo Triacylglycerol Biosynthesis TG(14:0/20:3(8Z,11Z,14Z)/22:2(13Z,16Z)) (SMP32492); De Novo Triacylglycerol Biosynthesis TG(14:0/20:3(8Z,11Z,14Z)/22:4(7Z,10Z,13Z,16Z)) (SMP32493); De Novo Triacylglycerol Biosynthesis TG(14:0/20:3(8Z,11Z,14Z)/22:5(4Z,7Z,10Z,13Z,16Z)) (SMP32494); De Novo Triacylglycerol Biosynthesis TG(14:0/20:3(8Z,11Z,14Z)/22:5(7Z,10Z,13Z,16Z,19Z)) (SMP32495); De Novo Triacylglycerol Biosynthesis TG(14:0/20:3(8Z,11Z,14Z)/22:6(4Z,7Z,10Z,13Z,16Z,19Z)) (SMP32496); De Novo Triacylglycerol Biosynthesis TG(14:0/20:3(8Z,11Z,14Z)/24:0) (SMP32497); De Novo Triacylglycerol Biosynthesis TG(14:0/20:3(8Z,11Z,14Z)/24:1(15Z)) (SMP32498); De Novo Triacylglycerol Biosynthesis TG(14:0/20:4(5Z,8Z,11Z,14Z)/14:0) (SMP16653); De Novo Triacylglycerol Biosynthesis TG(14:0/20:4(5Z,8Z,11Z,14Z)/14:1(9Z)) (SMP16660); De Novo Triacylglycerol Biosynthesis TG(14:0/20:4(5Z,8Z,11Z,14Z)/15:0) (SMP16654); De Novo Triacylglycerol Biosynthesis TG(14:0/20:4(5Z,8Z,11Z,14Z)/16:0) (SMP16655); De Novo Triacylglycerol Biosynthesis TG(14:0/20:4(5Z,8Z,11Z,14Z)/16:1(9Z)) (SMP16661); De Novo Triacylglycerol Biosynthesis TG(14:0/20:4(5Z,8Z,11Z,14Z)/18:0) (SMP16656); De Novo Triacylglycerol Biosynthesis TG(14:0/20:4(5Z,8Z,11Z,14Z)/18:1(11Z)) (SMP16662); De Novo Triacylglycerol Biosynthesis TG(14:0/20:4(5Z,8Z,11Z,14Z)/18:1(9Z)) (SMP16663); De Novo Triacylglycerol Biosynthesis TG(14:0/20:4(5Z,8Z,11Z,14Z)/18:2(9Z,12Z)) (SMP16668); De Novo Triacylglycerol Biosynthesis TG(14:0/20:4(5Z,8Z,11Z,14Z)/18:3(6Z,9Z,12Z)) (SMP16669); De Novo Triacylglycerol Biosynthesis TG(14:0/20:4(5Z,8Z,11Z,14Z)/18:3(9Z,12Z,15Z)) (SMP16674); De Novo Triacylglycerol Biosynthesis TG(14:0/20:4(5Z,8Z,11Z,14Z)/18:4(6Z,9Z,12Z,15Z)) (SMP16675); De Novo Triacylglycerol Biosynthesis TG(14:0/20:4(5Z,8Z,11Z,14Z)/20:0) (SMP16657); De Novo Triacylglycerol Biosynthesis TG(14:0/20:4(5Z,8Z,11Z,14Z)/20:1(11Z)) (SMP16664); De Novo Triacylglycerol Biosynthesis TG(14:0/20:4(5Z,8Z,11Z,14Z)/20:2(11Z,14Z)) (SMP32499); De Novo Triacylglycerol Biosynthesis TG(14:0/20:4(5Z,8Z,11Z,14Z)/20:3(5Z,8Z,11Z)) (SMP16665); De Novo Triacylglycerol Biosynthesis TG(14:0/20:4(5Z,8Z,11Z,14Z)/20:3(8Z,11Z,14Z)) (SMP32500); De Novo Triacylglycerol Biosynthesis TG(14:0/20:4(5Z,8Z,11Z,14Z)/20:4(5Z,8Z,11Z,14Z)) (SMP16670); De Novo Triacylglycerol Biosynthesis TG(14:0/20:4(5Z,8Z,11Z,14Z)/20:4(8Z,11Z,14Z,17Z)) (SMP16676); De Novo Triacylglycerol Biosynthesis TG(14:0/20:4(5Z,8Z,11Z,14Z)/20:5(5Z,8Z,11Z,14Z,17Z)) (SMP16677); De Novo Triacylglycerol Biosynthesis TG(14:0/20:4(5Z,8Z,11Z,14Z)/22:0) (SMP16658); De Novo Triacylglycerol Biosynthesis TG(14:0/20:4(5Z,8Z,11Z,14Z)/22:1(13Z)) (SMP16666); De Novo Triacylglycerol Biosynthesis TG(14:0/20:4(5Z,8Z,11Z,14Z)/22:2(13Z,16Z)) (SMP16671); De Novo Triacylglycerol Biosynthesis TG(14:0/20:4(5Z,8Z,11Z,14Z)/22:4(7Z,10Z,13Z,16Z)) (SMP16672); De Novo Triacylglycerol Biosynthesis TG(14:0/20:4(5Z,8Z,11Z,14Z)/22:5(4Z,7Z,10Z,13Z,16Z)) (SMP16673); De Novo Triacylglycerol Biosynthesis TG(14:0/20:4(5Z,8Z,11Z,14Z)/22:5(7Z,10Z,13Z,16Z,19Z)) (SMP16678); De Novo Triacylglycerol Biosynthesis TG(14:0/20:4(5Z,8Z,11Z,14Z)/22:6(4Z,7Z,10Z,13Z,16Z,19Z)) (SMP16679); De Novo Triacylglycerol Biosynthesis TG(14:0/20:4(5Z,8Z,11Z,14Z)/24:0) (SMP16659); De Novo Triacylglycerol Biosynthesis TG(14:0/20:4(5Z,8Z,11Z,14Z)/24:1(15Z)) (SMP16667); De Novo Triacylglycerol Biosynthesis TG(14:0/20:4(8Z,11Z,14Z,17Z)/14:0) (SMP16815); De Novo Triacylglycerol Biosynthesis TG(14:0/20:4(8Z,11Z,14Z,17Z)/14:1(9Z)) (SMP16822); De Novo Triacylglycerol Biosynthesis TG(14:0/20:4(8Z,11Z,14Z,17Z)/15:0) (SMP16816); De Novo Triacylglycerol Biosynthesis TG(14:0/20:4(8Z,11Z,14Z,17Z)/16:0) (SMP16817); De Novo Triacylglycerol Biosynthesis TG(14:0/20:4(8Z,11Z,14Z,17Z)/16:1(9Z)) (SMP16823); De Novo Triacylglycerol Biosynthesis TG(14:0/20:4(8Z,11Z,14Z,17Z)/18:0) (SMP16818); De Novo Triacylglycerol Biosynthesis TG(14:0/20:4(8Z,11Z,14Z,17Z)/18:1(11Z)) (SMP16824); De Novo Triacylglycerol Biosynthesis TG(14:0/20:4(8Z,11Z,14Z,17Z)/18:1(9Z)) (SMP16825); De Novo Triacylglycerol Biosynthesis TG(14:0/20:4(8Z,11Z,14Z,17Z)/18:2(9Z,12Z)) (SMP16830); De Novo Triacylglycerol Biosynthesis TG(14:0/20:4(8Z,11Z,14Z,17Z)/18:3(6Z,9Z,12Z)) (SMP16831); De Novo Triacylglycerol Biosynthesis TG(14:0/20:4(8Z,11Z,14Z,17Z)/18:3(9Z,12Z,15Z)) (SMP16836); De Novo Triacylglycerol Biosynthesis TG(14:0/20:4(8Z,11Z,14Z,17Z)/18:4(6Z,9Z,12Z,15Z)) (SMP16837); De Novo Triacylglycerol Biosynthesis TG(14:0/20:4(8Z,11Z,14Z,17Z)/20:0) (SMP16819); De Novo Triacylglycerol Biosynthesis TG(14:0/20:4(8Z,11Z,14Z,17Z)/20:1(11Z)) (SMP16826); De Novo Triacylglycerol Biosynthesis TG(14:0/20:4(8Z,11Z,14Z,17Z)/20:2(11Z,14Z)) (SMP32501); De Novo Triacylglycerol Biosynthesis TG(14:0/20:4(8Z,11Z,14Z,17Z)/20:3(5Z,8Z,11Z)) (SMP16827); De Novo Triacylglycerol Biosynthesis TG(14:0/20:4(8Z,11Z,14Z,17Z)/20:3(8Z,11Z,14Z)) (SMP32502); De Novo Triacylglycerol Biosynthesis TG(14:0/20:4(8Z,11Z,14Z,17Z)/20:4(5Z,8Z,11Z,14Z)) (SMP16832); De Novo Triacylglycerol Biosynthesis TG(14:0/20:4(8Z,11Z,14Z,17Z)/20:4(8Z,11Z,14Z,17Z)) (SMP16838); De Novo Triacylglycerol Biosynthesis TG(14:0/20:4(8Z,11Z,14Z,17Z)/20:5(5Z,8Z,11Z,14Z,17Z)) (SMP16839); De Novo Triacylglycerol Biosynthesis TG(14:0/20:4(8Z,11Z,14Z,17Z)/22:0) (SMP16820); De Novo Triacylglycerol Biosynthesis TG(14:0/20:4(8Z,11Z,14Z,17Z)/22:1(13Z)) (SMP16828); De Novo Triacylglycerol Biosynthesis TG(14:0/20:4(8Z,11Z,14Z,17Z)/22:2(13Z,16Z)) (SMP16833); De Novo Triacylglycerol Biosynthesis TG(14:0/20:4(8Z,11Z,14Z,17Z)/22:4(7Z,10Z,13Z,16Z)) (SMP16834); De Novo Triacylglycerol Biosynthesis TG(14:0/20:4(8Z,11Z,14Z,17Z)/22:5(4Z,7Z,10Z,13Z,16Z)) (SMP16835); De Novo Triacylglycerol Biosynthesis TG(14:0/20:4(8Z,11Z,14Z,17Z)/22:5(7Z,10Z,13Z,16Z,19Z)) (SMP16840); De Novo Triacylglycerol Biosynthesis TG(14:0/20:4(8Z,11Z,14Z,17Z)/22:6(4Z,7Z,10Z,13Z,16Z,19Z)) (SMP16841); De Novo Triacylglycerol Biosynthesis TG(14:0/20:4(8Z,11Z,14Z,17Z)/24:0) (SMP16821); De Novo Triacylglycerol Biosynthesis TG(14:0/20:4(8Z,11Z,14Z,17Z)/24:1(15Z)) (SMP16829); De Novo Triacylglycerol Biosynthesis TG(14:0/20:5(5Z,8Z,11Z,14Z,17Z)/14:0) (SMP16842); De Novo Triacylglycerol Biosynthesis TG(14:0/20:5(5Z,8Z,11Z,14Z,17Z)/14:1(9Z)) (SMP16849); De Novo Triacylglycerol Biosynthesis TG(14:0/20:5(5Z,8Z,11Z,14Z,17Z)/15:0) (SMP16843); De Novo Triacylglycerol Biosynthesis TG(14:0/20:5(5Z,8Z,11Z,14Z,17Z)/16:0) (SMP16844); De Novo Triacylglycerol Biosynthesis TG(14:0/20:5(5Z,8Z,11Z,14Z,17Z)/16:1(9Z)) (SMP16850); De Novo Triacylglycerol Biosynthesis TG(14:0/20:5(5Z,8Z,11Z,14Z,17Z)/18:0) (SMP16845); De Novo Triacylglycerol Biosynthesis TG(14:0/20:5(5Z,8Z,11Z,14Z,17Z)/18:1(11Z)) (SMP16851); De Novo Triacylglycerol Biosynthesis TG(14:0/20:5(5Z,8Z,11Z,14Z,17Z)/18:1(9Z)) (SMP16852); De Novo Triacylglycerol Biosynthesis TG(14:0/20:5(5Z,8Z,11Z,14Z,17Z)/18:2(9Z,12Z)) (SMP16857); De Novo Triacylglycerol Biosynthesis TG(14:0/20:5(5Z,8Z,11Z,14Z,17Z)/18:3(6Z,9Z,12Z)) (SMP16858); De Novo Triacylglycerol Biosynthesis TG(14:0/20:5(5Z,8Z,11Z,14Z,17Z)/18:3(9Z,12Z,15Z)) (SMP16863); De Novo Triacylglycerol Biosynthesis TG(14:0/20:5(5Z,8Z,11Z,14Z,17Z)/18:4(6Z,9Z,12Z,15Z)) (SMP16864); De Novo Triacylglycerol Biosynthesis TG(14:0/20:5(5Z,8Z,11Z,14Z,17Z)/20:0) (SMP16846); De Novo Triacylglycerol Biosynthesis TG(14:0/20:5(5Z,8Z,11Z,14Z,17Z)/20:1(11Z)) (SMP16853); De Novo Triacylglycerol Biosynthesis TG(14:0/20:5(5Z,8Z,11Z,14Z,17Z)/20:2(11Z,14Z)) (SMP32503); De Novo Triacylglycerol Biosynthesis TG(14:0/20:5(5Z,8Z,11Z,14Z,17Z)/20:3(5Z,8Z,11Z)) (SMP16854); De Novo Triacylglycerol Biosynthesis TG(14:0/20:5(5Z,8Z,11Z,14Z,17Z)/20:3(8Z,11Z,14Z)) (SMP32504); De Novo Triacylglycerol Biosynthesis TG(14:0/20:5(5Z,8Z,11Z,14Z,17Z)/20:4(5Z,8Z,11Z,14Z)) (SMP16859); De Novo Triacylglycerol Biosynthesis TG(14:0/20:5(5Z,8Z,11Z,14Z,17Z)/20:4(8Z,11Z,14Z,17Z)) (SMP16865); De Novo Triacylglycerol Biosynthesis TG(14:0/20:5(5Z,8Z,11Z,14Z,17Z)/20:5(5Z,8Z,11Z,14Z,17Z)) (SMP16866); De Novo Triacylglycerol Biosynthesis TG(14:0/20:5(5Z,8Z,11Z,14Z,17Z)/22:0) (SMP16847); De Novo Triacylglycerol Biosynthesis TG(14:0/20:5(5Z,8Z,11Z,14Z,17Z)/22:1(13Z)) (SMP16855); De Novo Triacylglycerol Biosynthesis TG(14:0/20:5(5Z,8Z,11Z,14Z,17Z)/22:2(13Z,16Z)) (SMP16860); De Novo Triacylglycerol Biosynthesis TG(14:0/20:5(5Z,8Z,11Z,14Z,17Z)/22:4(7Z,10Z,13Z,16Z)) (SMP16861); De Novo Triacylglycerol Biosynthesis TG(14:0/20:5(5Z,8Z,11Z,14Z,17Z)/22:5(4Z,7Z,10Z,13Z,16Z)) (SMP16862); De Novo Triacylglycerol Biosynthesis TG(14:0/20:5(5Z,8Z,11Z,14Z,17Z)/22:5(7Z,10Z,13Z,16Z,19Z)) (SMP16867); De Novo Triacylglycerol Biosynthesis TG(14:0/20:5(5Z,8Z,11Z,14Z,17Z)/22:6(4Z,7Z,10Z,13Z,16Z,19Z)) (SMP16868); De Novo Triacylglycerol Biosynthesis TG(14:0/20:5(5Z,8Z,11Z,14Z,17Z)/24:0) (SMP16848); De Novo Triacylglycerol Biosynthesis TG(14:0/20:5(5Z,8Z,11Z,14Z,17Z)/24:1(15Z)) (SMP16856); De Novo Triacylglycerol Biosynthesis TG(14:0/22:0/14:0) (SMP16329); De Novo Triacylglycerol Biosynthesis TG(14:0/22:0/14:1(9Z)) (SMP16336); De Novo Triacylglycerol Biosynthesis TG(14:0/22:0/15:0) (SMP16330); De Novo Triacylglycerol Biosynthesis TG(14:0/22:0/16:0) (SMP16331); De Novo Triacylglycerol Biosynthesis TG(14:0/22:0/16:1(9Z)) (SMP16337); De Novo Triacylglycerol Biosynthesis TG(14:0/22:0/18:0) (SMP16332); De Novo Triacylglycerol Biosynthesis TG(14:0/22:0/18:1(11Z)) (SMP16338); De Novo Triacylglycerol Biosynthesis TG(14:0/22:0/18:1(9Z)) (SMP16339); De Novo Triacylglycerol Biosynthesis TG(14:0/22:0/18:2(9Z,12Z)) (SMP16344); De Novo Triacylglycerol Biosynthesis TG(14:0/22:0/18:3(6Z,9Z,12Z)) (SMP16345); De Novo Triacylglycerol Biosynthesis TG(14:0/22:0/18:3(9Z,12Z,15Z)) (SMP16350); De Novo Triacylglycerol Biosynthesis TG(14:0/22:0/18:4(6Z,9Z,12Z,15Z)) (SMP16351); De Novo Triacylglycerol Biosynthesis TG(14:0/22:0/20:0) (SMP16333); De Novo Triacylglycerol Biosynthesis TG(14:0/22:0/20:1(11Z)) (SMP16340); De Novo Triacylglycerol Biosynthesis TG(14:0/22:0/20:2(11Z,14Z)) (SMP32505); De Novo Triacylglycerol Biosynthesis TG(14:0/22:0/20:3(5Z,8Z,11Z)) (SMP16341); De Novo Triacylglycerol Biosynthesis TG(14:0/22:0/20:3(8Z,11Z,14Z)) (SMP32506); De Novo Triacylglycerol Biosynthesis TG(14:0/22:0/20:4(5Z,8Z,11Z,14Z)) (SMP16346); De Novo Triacylglycerol Biosynthesis TG(14:0/22:0/20:4(8Z,11Z,14Z,17Z)) (SMP16352); De Novo Triacylglycerol Biosynthesis TG(14:0/22:0/20:5(5Z,8Z,11Z,14Z,17Z)) (SMP16353); De Novo Triacylglycerol Biosynthesis TG(14:0/22:0/22:0) (SMP16334); De Novo Triacylglycerol Biosynthesis TG(14:0/22:0/22:1(13Z)) (SMP16342); De Novo Triacylglycerol Biosynthesis TG(14:0/22:0/22:2(13Z,16Z)) (SMP16347); De Novo Triacylglycerol Biosynthesis TG(14:0/22:0/22:4(7Z,10Z,13Z,16Z)) (SMP16348); De Novo Triacylglycerol Biosynthesis TG(14:0/22:0/22:5(4Z,7Z,10Z,13Z,16Z)) (SMP16349); De Novo Triacylglycerol Biosynthesis TG(14:0/22:0/22:5(7Z,10Z,13Z,16Z,19Z)) (SMP16354); De Novo Triacylglycerol Biosynthesis TG(14:0/22:0/22:6(4Z,7Z,10Z,13Z,16Z,19Z)) (SMP16355); De Novo Triacylglycerol Biosynthesis TG(14:0/22:0/24:0) (SMP16335); De Novo Triacylglycerol Biosynthesis TG(14:0/22:0/24:1(15Z)) (SMP16343); De Novo Triacylglycerol Biosynthesis TG(14:0/22:1(13Z)/14:0) (SMP16545); De Novo Triacylglycerol Biosynthesis TG(14:0/22:1(13Z)/14:1(9Z)) (SMP16552); De Novo Triacylglycerol Biosynthesis TG(14:0/22:1(13Z)/15:0) (SMP16546); De Novo Triacylglycerol Biosynthesis TG(14:0/22:1(13Z)/16:0) (SMP16547)